CoA synthesis in Streptococcus pneumoniae 459 5
Subsystem of AGORA2 Streptococcus pneumoniae 459 5, a genome-scale metabolic model of Streptococcus pneumoniae 459 5, version 2.01. It holds 9 reactions and 8 genes.

reaction | equation | compartment | EC | gene rule | PMID
acyl-carrier protein synthase | apoprotein + Coenzyme A → acyl carrier protein + proton + adenosine 3,5-bismonophosphate(4-) | cytosol | 2.7.8.7 | CGSSP4595_RS11255 | -
2 dehydropantoate 2 reductase | 2-Dehydropantoate + proton + Nicotinamide adenine dinucleotide phosphate - reduced ⇌ Nicotinamide adenine dinucleotide phosphate + (R)-Pantoate | cytosol | 1.1.1.169 | CGSSP4595_RS05170 | -
Pantothenate Kinase | ATP + (R)-Pantothenate → D-4-Phosphopantothenate + ADP + proton | cytosol | 2.7.1.33 | 497980.3.754_7.peg | -
Phosphopantothenate-Cysteine Ligase | D-4-Phosphopantothenate + ATP + L-cysteine → N-((R)-4-Phosphopantothenoyl)-L-cysteine + AMP + proton + Diphosphate | cytosol | 6.3.2.-, 6.3.2.5 | CGSSP4595_RS08575 | -
Phosphopantothenoylcysteine Decarboxylase | N-((R)-4-Phosphopantothenoyl)-L-cysteine + proton → Carbon dioxide + Pantetheine 4-phosphate | cytosol | 4.1.1.36 | 497980.3.1111.peg | -
Phosphopantetheine Adenylyltransferase (Ec 2.7.7.3) | ATP + proton + Pantetheine 4-phosphate → Dephospho-CoA + Diphosphate | cytosol | - | 497980.3.1957_15.peg | -
Dephospho Coenzyme A Kinase | ATP + Dephospho-CoA → ADP + Coenzyme A + proton | cytosol | 2.7.1.24 | 497980.3.883_12.peg | -
ATP:Pantothenate 4-Phosphotransferase | ATP + pantetheine ⇌ ADP + proton + Pantetheine 4-phosphate | cytosol | 2.7.1.33 | 497980.3.754_7.peg | -
(R)-4-Phosphopantothenate:L-Cysteine Ligase Ec:6.3.2.5 | D-4-Phosphopantothenate + CTP + L-cysteine → N-((R)-4-Phosphopantothenoyl)-L-cysteine + CMP + proton + Diphosphate | cytosol | 6.3.2.5 | 497980.3.1110.peg | -

Genes: CGSSP4595_RS11255, 497980.3.883_12.peg, CGSSP4595_RS05170, 497980.3.754_7.peg, 497980.3.1111.peg, CGSSP4595_RS08575, 497980.3.1957_15.peg, 497980.3.1110.peg